filtered-Reactions.tbl (DriesClose/Validation-PaRMMoSaHN): all-trans-farnesol biosynthesis
Organism: an organism or community that the file does not name
4 reactions and 2 genes.

1. Isopentenyl-diphosphate delta3-delta2-isomerase, EC 5.3.3.2
   Isopentenyldiphosphate <=> DMAPP  (cytosol)
   Genes: MAHDIM_02665

2. Dimethylallyl-diphosphate:isopentenyl-diphosphate, EC 2.5.1.1
   Isopentenyldiphosphate + DMAPP <=> PPi + H+ + Geranyldiphosphate  (cytosol)
   Genes: MAHDIM_05035

3. Geranyl-diphosphate:isopentenyl-diphosphate geranyltrans-transferase, EC 2.5.1.10
   Isopentenyldiphosphate + Geranyldiphosphate => PPi + H+ + Farnesyldiphosphate  (cytosol)
   Genes: MAHDIM_05035

4. Isopentenyl phosphate isomerase, EC 5.3.3.2
   Isopentenyl phosphate <=> DMAP  (cytosol)
   Genes: MAHDIM_02665